Organism: Bos taurus
Category: Metabolic
Propagated by homology from PW039310

## Reactions
1. NADH + Dihydroxyacetone phosphate + Hydrogen Ion => NAD + Glycerol 3-phosphate; catalysed by Glycerol-3-phosphate dehydrogenase [NAD(+)], cytoplasmic (GPD1)
2. Anteisoheneicosanoyl-CoA + Glycerol 3-phosphate => Coenzyme A + LPA(a-21:0/0:0); catalysed by Dihydroxyacetone phosphate acyltransferase (GNPAT)
3. Transport: LPA(a-21:0/0:0) [Mitochondrial Outer Membrane] => LPA(a-21:0/0:0) [Endoplasmic Reticulum Membrane]
4. Isododecanoyl-CoA + LPA(a-21:0/0:0) => Coenzyme A + PA(a-21:0/i-12:0); catalysed by 1-acyl-sn-glycerol-3-phosphate acyltransferase alpha (AGPAT1)
5. Water + PA(a-21:0/i-12:0) => DG(a-21:0/i-12:0/0:0) + Phosphate; catalysed by Lipin 1 (LPIN1)
6. DG(a-21:0/i-12:0/0:0) + Isotetradecanoyl-CoA => Coenzyme A + TG(a-21:0/i-12:0/i-14:0); catalysed by Diacylglycerol O-acyltransferase 1 (DGAT1)

## Linked pathways
Glycolysis via Dihydroxyacetone phosphate

## Proteins
Glycerol-3-phosphate dehydrogenase [NAD(+)], cytoplasmic (GPD1, Q5EA88); Dihydroxyacetone phosphate acyltransferase (GNPAT, A4IF87); Lipin 1 (LPIN1, E1BPE8); Diacylglycerol O-acyltransferase 1 (DGAT1, Q8MK44); 1-acyl-sn-glycerol-3-phosphate acyltransferase alpha (AGPAT1, Q95JH2)

## Metabolites
Anteisoheneicosanoyl-CoA; Coenzyme A; DG(a-21:0/i-12:0/0:0); Dihydroxyacetone phosphate; Glycerol 3-phosphate; Hydrogen Ion; Isododecanoyl-CoA; Isotetradecanoyl-CoA; LPA(a-21:0/0:0); NAD; NADH; PA(a-21:0/i-12:0); Phosphate; TG(a-21:0/i-12:0/i-14:0); Water

## Summary
A triglyceride (TG, triacylglycerol, TAG, or triacylglyceride) is an ester derived from glycerol and three fatty acids. Triglycerides are the main constituents of body fat in humans and other animals, as well as vegetable fat. They are also present in the blood to enable the bidirectional transference of adipose fat and blood glucose from the liver, and are a major component of human skin oils (Wikipedia). De novo biosynthesis of triglycerides is also known as the phosphatidic acid pathway, and it is mainly associated with the liver and adipose tissue. All membrane-localized enzymes are coloured dark green in the image. First, dihydroxyacetone phosphate (or glycerone phosphate) from glycolysis is used by the cytosolic enzyme glycerol-3-phosphate dehydrogenase [NAD(+)] to synthesize sn-glycerol 3-phosphate. Second, the mitochondrial outer membrane enzyme glycerol-3-phosphate acyltransferase esterifies an acyl-group to the sn-1 position of sn-glycerol 3-phosphate to form 1-acyl-sn-glycerol 3-phosphate (lysophosphatidic acid or LPA). The next three steps are localized to the endoplasmic reticulum membrane. The enzyme 1-acyl-sn-glycerol-3-phosphate acyltransferase converts LPA into phosphatidic acid (1,2-diacyl-sn-glycerol 3-phosphate) by esterifying an acyl-group to the sn-2 position of the glycerol backbone. Next, magnesium-dependent phosphatidate phosphatase catalyzes the conversion of phosphatidic acid into diacylglycerol. Last, the enzyme diacylglycerol O-acyltransferase synthesizes triacylglycerol from diacylglycerol and a fatty acyl-CoA.

## References
PMID 8944226

Pathway: De Novo Triacylglycerol Biosynthesis TG(a-21:0/i-12:0/i-14:0) (SMP0110590, PW111633)